One subsystem of SRR9220153.asm1 (Gibbons-Lab/2021_microbiome_course_data), a genome-scale metabolic model of an organism or community that the file does not name: 7 reactions and 15 genes.
The model file names no subsystems; reactions are grouped by the subsystem or pathway that their identifiers have in BiGG, VMH, KEGG or MetaCyc, so a group may be only a fragment of its pathway.

- Choline + Nicotinamide adenine dinucleotide phosphate => Betaine aldehyde + H+ + Nicotinamide adenine dinucleotide phosphate - reduced in the cytosol. CHOLD3, encoded by k141_18_47 or k141_230_11.
- Betaine aldehyde + H2O + Nicotinamide adenine dinucleotide => Glycine betaine + 2 H+ + Nicotinamide adenine dinucleotide - reduced in the cytosol. Betaine-aldehyde dehydrogenase (EC 1.2.1.8), encoded by k141_175_16 or k141_274_51 or k141_55_55 or k141_6_33.
- L-2,4-Diaminobutanoate + 2-Oxoglutarate + H+ => L-Aspartate 4-semialdehyde + L-Glutamate in the cytosol. DABAAT (EC 2.6.1.76), encoded by k141_50_6.
- Glycine + H+ + Lipoylprotein S2X => S Aminomethyldihydrolipoylprotein CH6NS2X + CO2 in the cytosol. Glycine-cleavage complex (EC 1.4.4.2), encoded by k141_78_23 or (k141_78_21 and k141_78_23) or (k141_78_22 and k141_78_23) or (k141_285_21 and k141_78_22 and k141_78_23).
- 2-Oxobutanoate + Coenzyme A + Nicotinamide adenine dinucleotide => CO2 + Nicotinamide adenine dinucleotide - reduced + Propanoyl-CoA in the cytosol. 2-Oxobutanoate dehydrogenase, cytosolic, encoded by (k141_228_3 and k141_285_22) or (k141_285_21 and k141_285_22).
- L-Serine <=> D-Serine in the cytosol. Serine racemase (EC 5.1.1.10, 5.1.1.18), encoded by k141_69_20.
- L-Serine => H+ + Ammonia + Pyruvate in the cytosol. L-serine ammonia-lyase (EC 4.3.1.15, 4.3.1.17, 4.3.1.19), encoded by k141_117_8.

Subsystem: Glycine, serine and threonine metabolism